bin_022 (David-Lee86/min-com-choc): dTDP-L-rhamnose biosynthesis
Organism: an organism or community that the file does not name
5 reactions and 10 genes.

- dTTP + α-D-glucopyranose 1-phosphate + H+ → dTDP-α-D-glucose + diphosphate in the cytosol. dTTP:alpha-D-glucose-1-phosphate thymidylyltransferase, encoded by (bin_022_contig47_3_143_+) or (bin_022_contig33_103883_104749_+).
- dTDP-α-D-glucose → H2O + dTDP-4-dehydro-6-deoxy-α-D-glucopyranose in the cytosol. dTDPglucose 4,6-hydro-lyase, encoded by bin_022_contig33_102807_103862_+.
- dTDP-4-dehydro-6-deoxy-α-D-glucopyranose → dTDP-4-dehydro-β-L-rhamnose in the cytosol. dTDP-4-dehydro-6-deoxy-D-glucose 3,5-epimerase, encoded by (bin_022_contig47_246_809_+) or (bin_022_contig33_104832_105395_+) or (bin_022_contig66_281_562_+).
- dTDP-4-dehydro-β-L-rhamnose + NADPH + H+ → dTDP-β-L-rhamnose + NADP+ in the cytosol. dTDP-6-deoxy-L-mannose:NADP+ 4-oxidoreductase, encoded by (bin_022_contig33_105894_106295_+) or (bin_022_contig47_812_1711_+) or (bin_022_contig66_1301_1468_+).
- α-D-glucopyranose 1-phosphate ⇌ D-glucopyranose 6-phosphate in the cytosol. alpha-D-Glucose 1-phosphate 1,6-phosphomutase, encoded by bin_022_contig103_29260_30906_+.